Allomuricauda_algicola (AuReMe/HoloInteract): L-histidine degradation III
Organism: Flagellimonas algicola
4 reactions and 4 genes.

reaction | equation | compartment | EC | gene rule | PMID
HISTIDINE-AMMONIA-LYASE-RXN: histidine ammonia-lyase | L-histidine -> ammonium + urocanate | cytosol | - | FGG15_RS10045 | -
UROCANATE-HYDRATASE-RXN: urocanate hydratase | urocanate + H2O -> 4-imidazolone-5-propanoate | cytosol | - | FGG15_RS10055 | -
IMIDAZOLONEPROPIONASE-RXN: imidazolonepropionase | 4-imidazolone-5-propanoate + H2O -> N-formimino-L-glutamate | cytosol | - | FGG15_RS10050 | -
METHENYLTHFCYCLOHYDRO-RXN: bifunctional methylenetetrahydrofolate dehydrogenase/methenyltetrahydrofolate cyclohydrolase FolD | a 5,10-methenyltetrahydrofolate + H2O <-> an N10-formyltetrahydrofolate + H+ | cytosol | - | FGG15_RS08295 | -

Genes: FGG15_RS10045, FGG15_RS10050, FGG15_RS08295, FGG15_RS10055